# Amino sugar and nucleotide sugar metabolism - Alkalihalobacillus sp. AL-G
KEGG pathway alkg00520
Organism: Alkalihalobacillus sp. AL-G (Prokaryotes > Bacteria > Bacilli > Alkalihalobacillus)
Genes are placed on KEGG's reference pathway by orthology. The organism may not use every step.
Only part of this genome's gene assignments is listed here.
Class: Metabolism > Glycan biosynthesis and metabolism

## UDP-MurNAc biosynthesis, Fru-6P => UDP-MurNAc (module M00995, complete in this genome)
1. D-Fructose 6-phosphate => D-Glucosamine 6-phosphate. L-Glutamine + D-Fructose 6-phosphate <=> L-Glutamate + D-Glucosamine 6-phosphate (R00768, EC 2.6.1.16). Catalysed by glutamine---fructose-6-phosphate transaminase (isomerizing): glmS (MOJ78_01160).
2. D-Glucosamine 6-phosphate <=> alpha-D-Glucosamine 1-phosphate. alpha-D-Glucosamine 1-phosphate <=> D-Glucosamine 6-phosphate (R02060, EC 5.4.2.10). Catalysed by phosphoglucosamine mutase: glmM (MOJ78_01155).
3. alpha-D-Glucosamine 1-phosphate => N-Acetyl-alpha-D-glucosamine 1-phosphate. Acetyl-CoA + alpha-D-Glucosamine 1-phosphate <=> CoA + N-Acetyl-alpha-D-glucosamine 1-phosphate (R05332, EC 2.3.1.157). Catalysed by bifunctional UDP-N-acetylglucosamine pyrophosphorylase / glucosamine-1-phosphate N-acetyltransferase: glmU (MOJ78_00400).
4. N-Acetyl-alpha-D-glucosamine 1-phosphate => UDP-N-acetyl-alpha-D-glucosamine. UTP + N-Acetyl-alpha-D-glucosamine 1-phosphate <=> Diphosphate + UDP-N-acetyl-alpha-D-glucosamine (R00416, EC 2.7.7.23). Catalysed by bifunctional UDP-N-acetylglucosamine pyrophosphorylase / glucosamine-1-phosphate N-acetyltransferase: glmU.
5. UDP-N-acetyl-alpha-D-glucosamine => UDP-N-acetyl-3-(1-carboxyvinyl)-D-glucosamine. Reaction R00660.
6. UDP-N-acetyl-3-(1-carboxyvinyl)-D-glucosamine => UDP-N-acetylmuramate. UDP-N-acetylmuramate + NAD+ <=> UDP-N-acetyl-3-(1-carboxyvinyl)-D-glucosamine + NADH + H+ (R03191, EC 1.3.1.98). Catalysed by UDP-N-acetylmuramate dehydrogenase: murB (MOJ78_09360). Alternatively: UDP-N-acetylmuramate + NADP+ <=> UDP-N-acetyl-3-(1-carboxyvinyl)-D-glucosamine + NADPH + H+ (R03192, EC 1.3.1.98). Catalysed by UDP-N-acetylmuramate dehydrogenase: murB.

## UDP-Glc biosynthesis, Glc => UDP-Glc (module M00549, complete in this genome)
1. alpha-D-Glucose => alpha-D-Glucose 6-phosphate. ATP + alpha-D-Glucose <=> ADP + alpha-D-Glucose 6-phosphate (R01786, EC 2.7.1.2). Catalysed by glucokinase: MOJ78_13600.
2. alpha-D-Glucose 6-phosphate <=> D-Glucose 1-phosphate. D-Glucose 1-phosphate <=> alpha-D-Glucose 6-phosphate (R00959, EC 5.4.2.2). Catalysed by phosphoglucomutase: MOJ78_03750.
3. D-Glucose 1-phosphate <=> UDP-glucose. Reaction R00289.

## GDP-Man biosynthesis, Man => GDP-Man (module M01015, partly present)
1. D-Mannose => D-Mannose 6-phosphate. Reaction R01326.
2. D-Mannose 6-phosphate <=> D-Mannose 1-phosphate (R01818, EC 5.4.2.8). Catalysed by mannose-1-phosphate guanylyltransferase / phosphomannomutase: MOJ78_13655.
3. D-Mannose 1-phosphate <=> GDP-mannose. GTP + D-Mannose 1-phosphate <=> Diphosphate + GDP-mannose (R00885, EC 2.7.7.13). Catalysed by mannose-1-phosphate guanylyltransferase / phosphomannomutase: MOJ78_13655.

## Further reactions
* alpha-D-Galactose 1-phosphate <=> UDP-alpha-D-galactose. UDP-glucose + alpha-D-Galactose 1-phosphate <=> D-Glucose 1-phosphate + UDP-alpha-D-galactose (R00955, EC 2.7.7.12). Catalysed by UDPglucose--hexose-1-phosphate uridylyltransferase: galT (MOJ78_17535).
* UDP-glucuronate <=> UDP-D-galacturonate (R01385, EC 5.1.3.6). Catalysed by UDP-glucuronate 4-epimerase: MOJ78_18715.
* UDP-alpha-D-galactose <=> UDP-alpha-D-galactofuranose (R00505, EC 5.4.99.9). Catalysed by UDP-galactopyranose mutase: glf (MOJ78_08700).
* D-Glucosamine 6-phosphate => D-Fructose 6-phosphate. D-Glucosamine 6-phosphate + H2O <=> D-Fructose 6-phosphate + Ammonia (R00765, EC 3.5.99.6). Catalysed by glucosamine-6-phosphate deaminase: nagB (MOJ78_12935).
* UDP-N-acetyl-alpha-D-glucosamine <=> UDP-N-acetyl-D-mannosamine (R00420, EC 5.1.3.14). Catalysed by UDP-N-acetylglucosamine 2-epimerase (non-hydrolysing): wecB (MOJ78_08750), wecB (MOJ78_18150), wecB (MOJ78_18660).
* Chitin => N-Acetyl-D-glucosamine. Chitin + H2O <=> N-Acetyl-D-glucosamine + Chitin (R01206, EC 3.2.1.14). Catalysed by chitinase: MOJ78_11610.
* N-Acetyl-D-glucosamine 6-phosphate => D-Glucosamine 6-phosphate. N-Acetyl-D-glucosamine 6-phosphate + H2O <=> D-Glucosamine 6-phosphate + Acetate (R02059, EC 3.5.1.25). Catalysed by N-acetylglucosamine-6-phosphate deacetylase: nagA (MOJ78_17710).
* N-Acetyl-D-glucosamine => N-Acetyl-D-glucosamine 6-phosphate. Protein N(pi)-phospho-L-histidine + N-Acetyl-D-glucosamine <=> Protein histidine + N-Acetyl-D-glucosamine 6-phosphate (R05199, EC 2.7.1.193). Catalysed by N-acetylglucosamine PTS system EIICBA or EIICB component: nagE (MOJ78_17670).
* Chitin => Chitobiose. Chitin + H2O <=> Chitobiose + Chitin (R02334, EC 3.2.1.14). Catalysed by chitinase: MOJ78_11610.
* Chitobiose => N-Acetyl-D-glucosamine. Chitobiose + H2O <=> 2 N-Acetyl-D-glucosamine (R00022, EC 3.2.1.52). Catalysed by beta-N-acetylhexosaminidase: MOJ78_17660.
* N-Acetylmuramic acid 6-phosphate <=> N-Acetyl-D-glucosamine 6-phosphate. (R)-Lactate + N-Acetyl-D-glucosamine 6-phosphate <=> N-Acetylmuramic acid 6-phosphate + H2O (R08555, EC 4.2.1.126). Catalysed by N-acetylmuramic acid 6-phosphate etherase: murQ (MOJ78_12905), murQ (MOJ78_17635).
* alpha-D-Glucose 6-phosphate <=> beta-D-Fructose 6-phosphate (R02740, EC 5.3.1.9). Catalysed by glucose-6-phosphate isomerase: MOJ78_16835.
* alpha-D-Glucose 6-phosphate <=> D-Fructose 6-phosphate (R13199, EC 5.3.1.9). Catalysed by glucose-6-phosphate isomerase: MOJ78_16835.
* UDP-L-arabinose <=> UDP-L-arabinofuranose (R09009, EC 5.4.99.9). Catalysed by UDP-galactopyranose mutase: glf.
* D-Glucose => alpha-D-Glucose 6-phosphate. Protein N(pi)-phospho-L-histidine + D-Glucose <=> Protein histidine + alpha-D-Glucose 6-phosphate (R02738, EC 2.7.1.199). Catalysed by glucose PTS system EIICBA or EIICB component: ptsG (MOJ78_14830).

## Modules complete in this genome
* UDP-Glc biosynthesis, Glc => UDP-Glc (M00549)
* UDP-Gal biosynthesis, Gal => UDP-Gal (M00554)
* UDP-GlcNAc biosynthesis, prokaryotes, Fru-6P => UDP-GlcNAc (M00909)
* UDP-MurNAc biosynthesis, Fru-6P => UDP-MurNAc (M00995)
* UDP-GlcA/GalA biosynthesis, UDP-Glc => UDP-GlcA => UDP-GalA (M00999)
* UDP-Galf biosynthesis, UDP-Glc => UDP-Galf (M01004)
